One subsystem of Path2Models BMID000000141453, a genome-scale metabolic model of Mycobacterium leprae (strain Br4923): 4 reactions and 8 genes.
The model assigns no subsystems; reactions are grouped by the KEGG pathway of their KEGG reaction, so a group may be only a fragment of its pathway. Arrows are two-way because the pipeline did not curate directions.

reaction | equation | compartment | EC | gene rule | PMID
dTDP-6-deoxy-L-talose:NADP+ 4-oxidoreductase | H(+) + dTDP-4-dehydro-6-deoxy-L-mannose(2-) + NADPH <=> NADP(+) + dTDP-6-deoxy-beta-L-mannose | intracellular | 1.1.1.133, 1.1.1.134 | MLBr_00751 or MetaCyc_GJP6_766_MONOMER | -
dTDP-4-dehydro-6-deoxy-D-glucose 3,5-epimerase | dTDP-4-dehydro-6-deoxy-L-mannose(2-) <=> dTDP-4-dehydro-6-deoxy-alpha-D-glucose | intracellular | 5.1.3.13 | MLBr_01965 or MetaCyc_GJP6_2008_MONOMER | -
dTDPglucose 4,6-hydro-lyase | H2O + dTDP-4-dehydro-6-deoxy-alpha-D-glucose <=> dTDP-alpha-D-glucose | intracellular | 4.2.1.46 | MLBr_01964 or MetaCyc_GJP6_2007_MONOMER | -
dTTP:alpha-D-glucose-1-phosphate thymidylyltransferase | H(+) + diphosphate(3-) + dTDP-alpha-D-glucose <=> H(+) + dTTP(3-) + alpha-D-glucose 1-phosphate(2-) | intracellular | 2.7.7.24, 2.7.7.33 | MLBr_02503 or MetaCyc_GJP6_2558_MONOMER | -

Genes: MLBr_00751, MetaCyc_GJP6_766_MONOMER, MLBr_01965, MetaCyc_GJP6_2008_MONOMER, MLBr_01964, MetaCyc_GJP6_2007_MONOMER, MLBr_02503, MetaCyc_GJP6_2558_MONOMER

Subsystem: Polyketide sugar unit biosynthesis